Ruminiclostridium_6 (cgj-tang/MAMBO_MCMC_run): Propanoate metabolism
Organism: an organism or community that the file does not name
4 reactions and 6 genes.
The model file names no subsystems; reactions are grouped by the subsystem or pathway that their identifiers have in BiGG, VMH, KEGG or MetaCyc, so a group may be only a fragment of its pathway.

reaction | equation | compartment | EC | gene rule | PMID
rxn01709_c0: Propane-1,2-diol hydro-lyase | 1,2-Propanediol => H2O + Propanal | cytosol_0 | 4.2.1.28 | kb|g.2148.peg.491 | -
rxn00748_c0: Glycerone-phosphate phospho-lyase | Glycerone-phosphate => Phosphate + H+ + 2-Oxopropanal | cytosol_0 | 4.2.3.3 | kb|g.2148.peg.1457 | -
rxn04794_c0: Acetyl-CoA:formate C-acetyltransferase | CoA + 2-Oxobutyrate <=> Formate + Propionyl-CoA | cytosol_0 | 2.3.1.-, 2.3.1.54 | (kb|g.2148.peg.2270) or (kb|g.2148.peg.1146) | -
rxn00985_c0: ATP:acetate phosphotransferase | ATP + H+ + Propionate <=> ADP + Propionyl phosphate | cytosol_0 | 2.7.2.1, 2.7.2.15 | (kb|g.2148.peg.1435) or (kb|g.2148.peg.664) | -

Genes: kb|g.2148.peg.491, kb|g.2148.peg.1457, kb|g.2148.peg.2270, kb|g.2148.peg.1146, kb|g.2148.peg.1435, kb|g.2148.peg.664